One subsystem of SRR9206215.asm1 (Gibbons-Lab/2021_microbiome_course_data), a genome-scale metabolic model of an organism or community that the file does not name: 7 reactions and 6 genes.
The model file names no subsystems; reactions are grouped by the subsystem or pathway that their identifiers have in BiGG, VMH, KEGG or MetaCyc, so a group may be only a fragment of its pathway.

1. GABA transport via ABC system  periplasm
   4-Aminobutanoate [periplasm] + ATP [cytosol] + H2O [cytosol] => 4-Aminobutanoate [cytosol] + ADP [cytosol] + H+ [cytosol] + Phosphate [cytosol]
   Genes: k141_29_13

2. L Alaninylglutamate  LalaLglu  transport via ABC system  periplasm
   L-alanine-L-glutamate [periplasm] + ATP [cytosol] + H2O [cytosol] => L-alanine-L-glutamate [cytosol] + ADP [cytosol] + H+ [cytosol] + Phosphate [cytosol]
   Genes: k141_51_335

3. Carnosine transport via ABC system  periplasm
   ATP [cytosol] + L-Carnosine [periplasm] + H2O [cytosol] => ADP [cytosol] + L-Carnosine [cytosol] + H+ [cytosol] + Phosphate [cytosol]
   Genes: k141_51_335

4. Phenylacetaldehyde transport via ABC system  periplasm
   ATP [cytosol] + H2O [cytosol] + Phenylacetaldehyde [periplasm] => ADP [cytosol] + H+ [cytosol] + Phenylacetaldehyde [cytosol] + Phosphate [cytosol]
   Genes: k141_88_414

5. Phenyl ethylamine transport via ABC system  periplasm
   ATP [cytosol] + H2O [cytosol] + Phenethylamine [periplasm] => ADP [cytosol] + H+ [cytosol] + Phenethylamine [cytosol] + Phosphate [cytosol]
   Genes: k141_88_414

6. Siroheme transport via ABC system  periplasm to cytosol
   ATP [cytosol] + H2O [cytosol] + Siroheme [periplasm] => ADP [cytosol] + H+ [cytosol] + Phosphate [cytosol] + Siroheme [cytosol]
   Genes: k141_19_49 and k141_69_92

7. Urea transport via ABC system (periplasm)
   ATP [cytosol] + H2O [cytosol] + Urea [periplasm] => ADP [cytosol] + H+ [cytosol] + Phosphate [cytosol] + Urea [cytosol]
   Genes: k141_54_130

Subsystem: Transport, ABC system